Nucleotide salvage pathway in Fusobacterium nucleatum subsp nucleatum ATCC 23726
Subsystem of AGORA2 Fusobacterium nucleatum subsp nucleatum ATCC 23726, a genome-scale metabolic model of Fusobacterium nucleatum subsp nucleatum ATCC 23726, version 2.01. It holds 4 reactions and 8 genes.

reaction | equation | compartment | EC | gene rule | PMID
Adenine Phosphoribosyltransferase | Adenine + 5-Phospho-alpha-D-ribose 1-diphosphate => AMP + Diphosphate | cytosol | 2.4.2.7, 2.4.2.8 | WP_005902332.1 or C4N14_RS02045 or C4N14_RS10855 or WP_005901805.1 | -
Guanine Phosphoribosyltransferase | Guanine + 5-Phospho-alpha-D-ribose 1-diphosphate => GMP + Diphosphate | cytosol | 2.4.2.22, 2.4.2.7, 2.4.2.8 | C4N14_RS04810 | -
Hypoxanthine Phosphoribosyltransferase (Hypoxanthine) | Hypoxanthine + 5-Phospho-alpha-D-ribose 1-diphosphate => IMP + Diphosphate | cytosol | 2.4.2.8 | C4N14_RS04810 | -
uracil phosphoribosyltransferase | 5-Phospho-alpha-D-ribose 1-diphosphate + uracil => Diphosphate + UMP | cytosol | 2.4.2.9 | C4N14_RS10100 and (C4N14_RS09825 or C4N14_RS10100 or WP_005902386.1) | -